Vitamin B6 metabolism in Gardnerella vaginalis
Subsystem of 2702.458 (emmamglass/bacterialvaginosis_interactions), a genome-scale metabolic model of Gardnerella vaginalis. It holds 3 reactions and 2 genes.
The model file names no subsystems; reactions are grouped by the subsystem or pathway that their identifiers have in BiGG, VMH, KEGG or MetaCyc, so a group may be only a fragment of its pathway.
The model names genes by KEGG entries, such as gvg:HMPREF0421_20336. These are probably homologs, not this organism's own genes.

- Pyridoxol + NADP ⇌ Pyridoxal + NADPH + H+ in the cytosol. PYRIDOXINE-4-DEHYDROGENASE-RXN (EC 1.1.1.65), encoded by gvg:HMPREF0421_20336.
- ATP + Pyridoxal ⇌ ADP + Pyridoxal phosphate + H+ in the cytosol. ATP:pyridoxal 5'-phosphotransferase (EC 2.7.1.35), no gene assigned.
- 4-(Phosphonooxy)-threonine + H2O → 4-Hydroxy-L-threonine + Phosphate in the cytosol. O-Phospho-4-hydroxy-L-threonine phospho-lyase (adding water) (EC 4.2.3.1), encoded by gvh:HMPREF9231_0704.

Genes: gvg:HMPREF0421_20336, gvh:HMPREF9231_0704